Metabolic pathways - Solanum tuberosum (potato) (part 13 of 14)
KEGG pathway sot01100
Organism: Solanum tuberosum (potato) (Eukaryotes > Plants > Eudicots > Nightshade family)
Genes are placed on KEGG's reference pathway by orthology. The organism may not use every step.

[Further reactions]
* ADP-ribose <=> alpha-D-Ribose 1-phosphate. ADP-ribose + H2O <=> alpha-D-Ribose 1-phosphate + AMP (R01885, EC 3.6.1.21). Catalysed by ADP-sugar diphosphatase: aspP.
* D-Glucosamine <=> D-Glucosamine 6-phosphate. ATP + D-Glucosamine <=> ADP + D-Glucosamine 6-phosphate (R01961, EC 2.7.1.1). Catalysed by hexokinase: HXK2, HXKRP1, 102580689, 102584320, HXK1, 102605773.
* (S)-Limonene <=> Geranyl diphosphate. Geranyl diphosphate <=> (S)-Limonene + Diphosphate (R02013, EC 4.2.3.16). Catalysed by (-)-camphene/tricyclene/(4S)-limonene/myrcene synthase: 102591915, 102602070.
* O-Acetyl-L-homoserine <=> L-Homocysteine. O-Acetyl-L-homoserine + Thiosulfate + Thioredoxin + H+ <=> L-Homocysteine + Sulfite + Thioredoxin disulfide + Acetate (R02026). Catalysed by cystathionine gamma-synthase: CGS2, CGS1.
* Imidazole-4-acetaldehyde <=> Imidazole-4-acetate. Imidazole-4-acetaldehyde + NAD+ + H2O <=> Imidazole-4-acetate + NADH + H+ (R04065, EC 1.2.1.3). Catalysed by aldehyde dehydrogenase (NAD+): 102587253, 102588058, 102591095, 102591315, 102596127, 102597448, 102600419, 102601322; aldehyde dehydrogenase family 7 member A1: 102598345.
* 5alpha-Pregnane-3,20-dione <=> Progesterone. 5alpha-Pregnane-3,20-dione + NADP+ <=> Progesterone + NADPH + H+ (R02208, EC 1.3.1.22). Catalysed by 3-oxo-5-alpha-steroid 4-dehydrogenase 3 / polyprenol reductase: 102597141.
* Arachidonate <=> Phosphatidylcholine. Phosphatidylcholine + H2O <=> 1-Acyl-sn-glycero-3-phosphocholine + Arachidonate (R01317, EC 3.1.1.4). Catalysed by secretory phospholipase A2: 102583349; TAG lipase / steryl ester hydrolase / phospholipase A2 / LPA acyltransferase: 102582532, 102603740.
* Nicotinamide-beta-riboside <=> Nicotinamide D-ribonucleotide. Nicotinamide D-ribonucleotide + H2O <=> Nicotinamide-beta-riboside + Orthophosphate (R02323, EC 3.1.3.5, 3.1.3.-). Catalysed by 5'/3'-nucleotidase: 102581587, 102583687, 102588933, 102599953, 102600953; pyrimidine and pyridine-specific 5'-nucleotidase: 102604280.
* Nicotinamide D-ribonucleotide <=> NAD+. NAD+ + H2O <=> AMP + Nicotinamide D-ribonucleotide (R00103, EC 3.6.1.22, 3.6.1.9). Catalysed by ectonucleotide pyrophosphatase/phosphodiesterase family member 1/3: 102593339; NAD+ diphosphatase: 102597072.
* Nicotinamide D-ribonucleotide <=> NAD+. ATP + Nicotinamide D-ribonucleotide <=> Diphosphate + NAD+ (R00137, EC 2.7.7.1, 2.7.7.18). Catalysed by nicotinamide mononucleotide adenylyltransferase: 102581958.
* Deoxycytidine <=> Deoxyuridine. Deoxycytidine + H2O <=> Deoxyuridine + Ammonia (R02485, EC 3.5.4.5). Catalysed by cytidine deaminase: 102592443.
* Deoxyuridine <=> dUMP. ATP + Deoxyuridine <=> ADP + dUMP (R02099, EC 2.7.1.21). Catalysed by thymidine kinase: 102591809, 102599438, 102605312.
* Deoxyuridine <=> dUMP. dUMP + H2O <=> Deoxyuridine + Orthophosphate (R02102, EC 3.1.3.5, 3.1.3.89). Catalysed by 5'/3'-nucleotidase: 102581587, 102583687, 102588933, 102599953, 102600953; 5'-deoxynucleotidase: 102591421, 102594556.
* Cinnamaldehyde <=> Cinnamoyl-CoA. Cinnamaldehyde + CoA + NADP+ <=> Cinnamoyl-CoA + NADPH + H+ (R02506, EC 1.2.1.44). Catalysed by cinnamoyl-CoA reductase: 102577453, 102580211.
* Cinnamoyl-CoA <=> trans-Cinnamate. ATP + trans-Cinnamate + CoA <=> AMP + Diphosphate + Cinnamoyl-CoA (R02255, EC 6.2.1.12). Catalysed by 4-coumarate--CoA ligase: 102581073, 102584603, 102588059, 102588483, 102589212, 102589793, 102590237, 102594991, 4CL-1, 102597265.
* (R)-S-Lactoylglutathione <=> Methylglyoxal. (R)-S-Lactoylglutathione <=> Glutathione + Methylglyoxal (R02530, EC 4.4.1.5). Catalysed by lactoylglutathione lyase: GLX-I (102577546), 102599485, 102600375.
* Prostaglandin F2alpha <=> Prostaglandin E2. Prostaglandin F2alpha + NADP+ <=> Prostaglandin E2 + NADPH + H+ (R02581, EC 1.1.1.184, 1.1.1.189). Catalysed by carbonyl reductase 1: 102584474, 102587809, 102604350.
* Prostaglandin E2 <=> Prostaglandin H2. Prostaglandin H2 <=> Prostaglandin E2 (R02265, EC 5.3.99.3). Catalysed by microsomal prostaglandin-E synthase 2: 102605251; cytosolic prostaglandin-E synthase: 102592515.
* N-Trimethyl-2-aminoethylphosphonate <=> CMP-N-trimethyl-2-aminoethylphosphonate. CTP + N-Trimethyl-2-aminoethylphosphonate <=> Diphosphate + CMP-N-trimethyl-2-aminoethylphosphonate (R02590, EC 2.7.7.15). Catalysed by choline-phosphate cytidylyltransferase: 102585509, 102605049.
* beta-D-Fructose 2,6-bisphosphate <=> beta-D-Fructose 6-phosphate. beta-D-Fructose 2,6-bisphosphate + H2O <=> beta-D-Fructose 6-phosphate + Orthophosphate (R02731, EC 3.1.3.46). Catalysed by 6-phosphofructo-2-kinase / fructose-2,6-biphosphatase 3: F2KP1 (102577932).
* beta-D-Fructose 6-phosphate <=> alpha-D-Glucose 6-phosphate. alpha-D-Glucose 6-phosphate <=> beta-D-Fructose 6-phosphate (R02740, EC 5.3.1.9). Catalysed by glucose-6-phosphate isomerase: GPI, 102585856.
* 2-Deoxy-D-ribose 5-phosphate <=> Deoxyribose. 2-Deoxy-D-ribose 5-phosphate + ADP <=> Deoxyribose + ATP (R02750, EC 2.7.1.15). Catalysed by ribokinase: 102591122.
* 3-Oxoacyl-[acyl-carrier protein] <=> (3R)-3-Hydroxyacyl-[acyl-carrier protein]. (3R)-3-Hydroxyacyl-[acyl-carrier protein] + NADP+ <=> 3-Oxoacyl-[acyl-carrier protein] + NADPH + H+ (R02767, EC 1.1.1.100). Catalysed by 3-oxoacyl-[acyl-carrier protein] reductase: 102578766, 102580300, 102587664, 102591367, PPS6.
* (3R)-3-Hydroxyacyl-[acyl-carrier protein] <=> trans-2,3-Dehydroacyl-[acyl-carrier protein]. (3R)-3-Hydroxyacyl-[acyl-carrier protein] <=> trans-2,3-Dehydroacyl-[acyl-carrier protein] + H2O (R10208, EC 4.2.1.59). Catalysed by 3-hydroxyacyl-[acyl-carrier-protein] dehydratase: 102585835.
* UDPMurNAc(oyl-L-Ala-D-gamma-Glu-L-Lys-D-Ala-D-Ala) <=> MurAc(oyl-L-Ala-D-gamma-Glu-L-Lys-D-Ala-D-Ala)-diphospho-undecaprenol. UDPMurNAc(oyl-L-Ala-D-gamma-Glu-L-Lys-D-Ala-D-Ala) + di-trans,poly-cis-Undecaprenyl phosphate <=> UMP + MurAc(oyl-L-Ala-D-gamma-Glu-L-Lys-D-Ala-D-Ala)-diphospho-undecaprenol (R05629, EC 2.7.8.13). Catalysed by phospho-N-acetylmuramoyl-pentapeptide-transferase: 102581883.
* MurAc(oyl-L-Ala-D-gamma-Glu-L-Lys-D-Ala-D-Ala)-diphospho-undecaprenol <=> Undecaprenyl-diphospho-N-acetylmuramoyl-(N-acetylglucosamine)-L-alanyl-gamma-D-glutamyl-L-lysyl-D-alanyl-D-alanine. MurAc(oyl-L-Ala-D-gamma-Glu-L-Lys-D-Ala-D-Ala)-diphospho-undecaprenol + UDP-N-acetyl-alpha-D-glucosamine <=> Undecaprenyl-diphospho-N-acetylmuramoyl-(N-acetylglucosamine)-L-alanyl-gamma-D-glutamyl-L-lysyl-D-alanyl-D-alanine + UDP (R05662, EC 2.4.1.227). Catalysed by UDP-N-acetylglucosamine--N-acetylmuramyl-(pentapeptide) pyrophosphoryl-undecaprenol N-acetylglucosamine transferase: 102602557.
* XTP <=> Xanthosine 5'-phosphate. XTP + H2O <=> Xanthosine 5'-phosphate + Diphosphate (R02720, EC 3.6.1.66). Catalysed by XTP/dITP diphosphohydrolase: 102605347.
* Tropine <=> Tropinone. Tropine + NADP+ <=> Tropinone + NADPH + H+ (R02832, EC 1.1.1.206). Catalysed by tropinone reductase I: 102588942, 102590679, TR (102594491), 102595884, 102596831, 102599674, 102600602, 102600938, 102601281, 102601617, 102603697, 102605816, 102606153.
* Pantetheine <=> Pantetheine 4'-phosphate. ATP + Pantetheine <=> ADP + Pantetheine 4'-phosphate (R02971, EC 2.7.1.33). Catalysed by type II pantothenate kinase: 102588717.
* Leukotriene B4 <=> Leukotriene A4. Leukotriene A4 + H2O <=> Leukotriene B4 (R03057, EC 3.3.2.6). Catalysed by leukotriene-A4 hydrolase: 102582016.
* 3-Mercaptolactate <=> Mercaptopyruvate. 3-Mercaptolactate + NAD+ <=> Mercaptopyruvate + NADH + H+ (R03104, EC 1.1.1.27). Catalysed by L-lactate dehydrogenase: LDH-2, 102604318.
* Kaempferol <=> Dihydrokaempferol. Dihydrokaempferol + 2-Oxoglutarate + Oxygen <=> Kaempferol + Succinate + CO2 + H2O (R03126, EC 1.14.20.6). Catalysed by flavonol synthase: FLS.
* O-Acetyl-L-homoserine <=> L-Cystathionine. O-Acetyl-L-homoserine + L-Cysteine <=> L-Cystathionine + Acetate (R03217, EC 2.5.1.48). Catalysed by cystathionine gamma-synthase: CGS2, CGS1.
* 4-Trimethylammoniobutanal <=> 4-Trimethylammoniobutanoate. 4-Trimethylammoniobutanal + NAD+ + H2O <=> 4-Trimethylammoniobutanoate + NADH + H+ (R03283, EC 1.2.1.3). Catalysed by aldehyde dehydrogenase (NAD+): 102587253, 102588058, 102591095, 102591315, 102596127, 102597448, 102600419, 102601322; aldehyde dehydrogenase family 7 member A1: 102598345.
* (R)-3-(4-Hydroxyphenyl)lactate <=> 3-(4-Hydroxyphenyl)pyruvate. (R)-3-(4-Hydroxyphenyl)lactate + NAD+ <=> 3-(4-Hydroxyphenyl)pyruvate + NADH + H+ (R03337, EC 1.1.1.237). Catalysed by hydroxyphenylpyruvate reductase: 102590277.
* (R)-3-(4-Hydroxyphenyl)lactate <=> 3-(4-Hydroxyphenyl)pyruvate. (R)-3-(4-Hydroxyphenyl)lactate + NADP+ <=> 3-(4-Hydroxyphenyl)pyruvate + NADPH + H+ (R03339, EC 1.1.1.237). Catalysed by hydroxyphenylpyruvate reductase: 102590277.
* (R)-3-(3,4-Dihydroxyphenyl)lactate <=> 3-(3,4-Dihydroxyphenyl)pyruvate. (R)-3-(3,4-Dihydroxyphenyl)lactate + NAD+ <=> 3-(3,4-Dihydroxyphenyl)pyruvate + NADH + H+ (R03373, EC 1.1.1.237). Catalysed by hydroxyphenylpyruvate reductase: 102590277.
* 1D-myo-Inositol 3,4,5,6-tetrakisphosphate <=> 1D-myo-Inositol 1,3,4,5,6-pentakisphosphate. ATP + 1D-myo-Inositol 3,4,5,6-tetrakisphosphate <=> ADP + 1D-myo-Inositol 1,3,4,5,6-pentakisphosphate (R03479, EC 2.7.1.134). Catalysed by inositol-1,3,4-trisphosphate 5/6-kinase / inositol-tetrakisphosphate 1-kinase: IPKA, 102584612, 102585707, 102593136, 102598871, 107060680.
* 2-Hydroxyglutarate <=> 2-Oxoglutarate. 2-Hydroxyglutarate + FAD <=> 2-Oxoglutarate + FADH2 (R03534, EC 1.1.99.2). Catalysed by 2-hydroxyglutarate dehydrogenase: 102580963, 102595556.
* 3'-AMP <=> Adenosine. 3'-AMP + H2O <=> Adenosine + Orthophosphate (R01562, EC 3.1.3.6). Catalysed by 5'/3'-nucleotidase: 102581587, 102583687, 102588933, 102599953, 102600953.
* 3'-UMP <=> Uridine. 3'-UMP + H2O <=> Uridine + Orthophosphate (R01877, EC 3.1.3.6). Catalysed by 5'/3'-nucleotidase: 102581587, 102583687, 102588933, 102599953, 102600953.
* Cyanate <=> Carbamate. Cyanate + H+ + HCO3- <=> CO2 + Carbamate (R03546, EC 4.2.1.104). Catalysed by cyanate lyase: 102578903.
* Carbamate <=> Carbamoyl phosphate. ATP + Carbamate <=> ADP + Carbamoyl phosphate (R01395, EC 6.3.5.5). Catalysed by carbamoyl-phosphate synthase large subunit: 102581397; carbamoyl-phosphate synthase small subunit: 102589678, 102604705.
* L-Selenocysteine <=> L-Alanine + Hydrogen selenide. L-Selenocysteine + Reduced acceptor <=> Hydrogen selenide + L-Alanine + Acceptor (R03599, EC 4.4.1.16). Catalysed by cysteine desulfurase / selenocysteine lyase: 102588991.
* (9Z,11E)-(13S)-13-Hydroperoxyoctadeca-9,11-dienoic acid <=> Linoleate. Linoleate + Oxygen <=> (9Z,11E)-(13S)-13-Hydroperoxyoctadeca-9,11-dienoic acid (R03626, EC 1.13.11.12). Catalysed by lipoxygenase: 102583480, 102586366, 102588373, 102594007, LOX-H1, 102596456, LOX-H3.
* Linoleate <=> Phosphatidylcholine. Phosphatidylcholine + H2O <=> 1-Acyl-sn-glycero-3-phosphocholine + Linoleate (R07064, EC 3.1.1.4). Catalysed by secretory phospholipase A2: 102583349; TAG lipase / steryl ester hydrolase / phospholipase A2 / LPA acyltransferase: 102582532, 102603740.
* Glutaminyl-tRNA <=> L-Glutamine. ATP + L-Glutamine + tRNA(Gln) <=> AMP + Diphosphate + Glutaminyl-tRNA (R03652, EC 6.1.1.18). Catalysed by glutaminyl-tRNA synthetase: 102580039.
* Aminoacetone <=> Methylglyoxal. Aminoacetone + H2O + Oxygen <=> Methylglyoxal + Ammonia + Hydrogen peroxide (R02529, EC 1.4.3.21). Catalysed by primary-amine oxidase: 102578904, 102580758, 102581835, 102583802, 102584319, 102586410, 102586593, 102591556, 102600413, 102603512, 102605322.
* Phylloquinone <=> Phylloquinol. Phylloquinone + NADH + H+ <=> Phylloquinol + NAD+ (R03816, EC 1.6.5.2). Catalysed by NAD(P)H dehydrogenase (quinone): 102579633, 102585783, 102587173, 102596872, 102598041, 102601409, 102602407.
* Tryparedoxin <=> Tryparedoxin disulfide. 2'-Deoxyribonucleoside diphosphate + Tryparedoxin disulfide + H2O <=> Ribonucleoside diphosphate + Tryparedoxin (R08363, EC 1.17.4.1). Catalysed by ribonucleoside-diphosphate reductase subunit M1: 102585367, 102602086; ribonucleoside-diphosphate reductase subunit M2: 102601428, 102605798.
* Protein lysine <=> Protein N6-methyl-L-lysine. Protein lysine + S-Adenosyl-L-methionine <=> Protein N6-methyl-L-lysine + S-Adenosyl-L-homocysteine (R03875, EC 2.1.1.354, 2.1.1.355, 2.1.1.356, 2.1.1.357, 2.1.1.368, 2.1.1.369, 2.1.1.60). Catalysed by [histone H3]-lysine9 N-trimethyltransferase EHMT: 102587095, 102596505, 102599225; [histone H3]-lysine4/36 N-trimethyltransferase SMYD: 102594965; [histone H3]-lysine27 N-trimethyltransferase EZH2: 102598283; [histone H3]-lysine36 N-dimethyltransferase SETMAR: 102587141; calmodulin-lysine N-methyltransferase: 102585898; [histone H3]-lysine4 N-trimethyltransferase ATXR3: 102589281; [histone H3]-lysine9 N-dimethyltransferase: 102579046, 102601580; [histone H3]-lysine27 N-methyltransferase: 102584749, 102592920.
* Protein N6-methyl-L-lysine <=> Protein N6,N6-dimethyl-L-lysine. S-Adenosyl-L-methionine + Protein N6-methyl-L-lysine <=> S-Adenosyl-L-homocysteine + Protein N6,N6-dimethyl-L-lysine (R04866, EC 2.1.1.354, 2.1.1.355, 2.1.1.356, 2.1.1.357, 2.1.1.368, 2.1.1.60). Catalysed by [histone H3]-lysine9 N-trimethyltransferase EHMT: 102587095, 102596505, 102599225; [histone H3]-lysine4/36 N-trimethyltransferase SMYD: 102594965; [histone H3]-lysine27 N-trimethyltransferase EZH2: 102598283; [histone H3]-lysine36 N-dimethyltransferase SETMAR: 102587141; calmodulin-lysine N-methyltransferase: 102585898; [histone H3]-lysine4 N-trimethyltransferase ATXR3: 102589281; [histone H3]-lysine9 N-dimethyltransferase: 102579046, 102601580.
* Protein N6,N6-dimethyl-L-lysine <=> Protein N6,N6,N6-trimethyl-L-lysine. S-Adenosyl-L-methionine + Protein N6,N6-dimethyl-L-lysine <=> S-Adenosyl-L-homocysteine + Protein N6,N6,N6-trimethyl-L-lysine (R04867, EC 2.1.1.354, 2.1.1.355, 2.1.1.356, 2.1.1.60). Catalysed by [histone H3]-lysine9 N-trimethyltransferase EHMT: 102587095, 102596505, 102599225; [histone H3]-lysine4/36 N-trimethyltransferase SMYD: 102594965; [histone H3]-lysine27 N-trimethyltransferase EZH2: 102598283; calmodulin-lysine N-methyltransferase: 102585898; [histone H3]-lysine4 N-trimethyltransferase ATXR3: 102589281.
* Glutaminyl-tRNA <=> L-Glutamyl-tRNA(Gln). Glutaminyl-tRNA + L-Glutamate + Orthophosphate + ADP <=> L-Glutamyl-tRNA(Gln) + L-Glutamine + ATP + H2O (R03905, EC 6.3.5.7). Catalysed by aspartyl-tRNA(Asn)/glutamyl-tRNA(Gln) amidotransferase subunit A: 102595939; aspartyl-tRNA(Asn)/glutamyl-tRNA(Gln) amidotransferase subunit B: 102579693; aspartyl-tRNA(Asn)/glutamyl-tRNA(Gln) amidotransferase subunit C: 102589548.
* 1,4-beta-D-Xylan <=> UDP-D-xylose. UDP-D-xylose + 1,4-beta-D-Xylan <=> UDP + 1,4-beta-D-Xylan (R03928, EC 2.4.2.24). Catalysed by 1,4-beta-D-xylan synthase: 102583574.
* 3'-CMP <=> Cytidine. 3'-CMP + H2O <=> Cytidine + Orthophosphate (R02370, EC 3.1.3.6). Catalysed by 5'/3'-nucleotidase: 102581587, 102583687, 102588933, 102599953, 102600953.
* 3-Hydroxyisovaleryl-CoA <=> 3-Methylcrotonyl-CoA. 3-Hydroxyisovaleryl-CoA <=> 3-Methylcrotonyl-CoA + H2O (R04137, EC 4.2.1.17). Catalysed by enoyl-CoA hydratase: 102592794.
* Globoside <=> alpha-D-Galactosyl-(1->4)-beta-D-galactosyl-(1->4)-beta-D-glucosyl-(1<->1)-ceramide. alpha-D-Galactosyl-(1->4)-beta-D-galactosyl-(1->4)-beta-D-glucosyl-(1<->1)-ceramide + N-Acetyl-D-galactosamine <=> Globoside + H2O (R04184, EC 3.2.1.52). Catalysed by hexosaminidase: 102589156, 102599076, 102601921.
* alpha-D-Galactosyl-(1->4)-beta-D-galactosyl-(1->4)-beta-D-glucosyl-(1<->1)-ceramide <=> Lactosylceramide. alpha-D-Galactosyl-(1->4)-beta-D-galactosyl-(1->4)-beta-D-glucosyl-(1<->1)-ceramide + H2O <=> D-Galactose + Lactosylceramide (R03618, EC 3.2.1.22). Catalysed by alpha-galactosidase: 102582623, 102601663, 102601840.
* (2S,3S)-3-Hydroxy-2-methylbutanoyl-CoA <=> 2-Methylbut-2-enoyl-CoA. (2S,3S)-3-Hydroxy-2-methylbutanoyl-CoA <=> 2-Methylbut-2-enoyl-CoA + H2O (R04204, EC 4.2.1.17). Catalysed by enoyl-CoA hydratase: 102592794.
* 2-Methylbut-2-enoyl-CoA <=> (S)-2-Methylbutanoyl-CoA. (S)-2-Methylbutanoyl-CoA + Acceptor <=> 2-Methylbut-2-enoyl-CoA + Reduced acceptor (R03172, EC 1.3.8.7). Catalysed by acyl-CoA dehydrogenase: 102587144, 102592751.
* 2-Aminoethylphosphonate <=> CMP-2-aminoethylphosphonate. CTP + 2-Aminoethylphosphonate <=> Diphosphate + CMP-2-aminoethylphosphonate (R04247, EC 2.7.7.14). Catalysed by ethanolamine-phosphate cytidylyltransferase: 102586221, 102590819, 102594626.
* CMP-2-aminoethylphosphonate <=> Diacylglyceryl-2-aminoethylphosphonate. CMP-2-aminoethylphosphonate + 1,2-Diacyl-sn-glycerol <=> CMP + Diacylglyceryl-2-aminoethylphosphonate (R04920, EC 2.7.8.1). Catalysed by ethanolaminephosphotransferase: 102602055.
* O-1-Alk-1-enyl-2-acyl-sn-glycero-3-phosphoethanolamine <=> 1-Alkenyl-2-acylglycerol. O-1-Alk-1-enyl-2-acyl-sn-glycero-3-phosphoethanolamine + H2O <=> 1-Alkenyl-2-acylglycerol + Ethanolamine phosphate (R07381, EC 3.1.4.3). Catalysed by phospholipase C: 102580356, 102590193, 102598393.
* O-1-Alk-1-enyl-2-acyl-sn-glycero-3-phosphoethanolamine <=> 1-Alkenyl-2-acylglycerol. O-1-Alk-1-enyl-2-acyl-sn-glycero-3-phosphoethanolamine + CMP <=> 1-Alkenyl-2-acylglycerol + CDP-ethanolamine (R07384, EC 2.7.8.1). Catalysed by ethanolaminephosphotransferase: 102602055.
* O-1-Alk-1-enyl-2-acyl-sn-glycero-3-phosphoethanolamine <=> 2-Acyl-1-(1-alkenyl)-sn-glycero-3-phosphate. O-1-Alk-1-enyl-2-acyl-sn-glycero-3-phosphoethanolamine + H2O <=> 2-Acyl-1-(1-alkenyl)-sn-glycero-3-phosphate + Ethanolamine (R07385, EC 3.1.4.4). Catalysed by phospholipase D1/2: 102579042, 102583483, 102588687, 102588987, 102589082, 102589221, 102591861, 102591907, 102593473, 102595135, 102597936, 102597975, 102599532, 102600156, 102600860, 102605359; phospholipase D3/4: 102583511.
* Phosphatidylinositol-3,4,5-trisphosphate <=> 1-Phosphatidyl-D-myo-inositol 4,5-bisphosphate. Phosphatidylinositol-3,4,5-trisphosphate + H2O <=> 1-Phosphatidyl-D-myo-inositol 4,5-bisphosphate + Orthophosphate (R04513, EC 3.1.3.67). Catalysed by phosphatidylinositol-3,4,5-trisphosphate 3-phosphatase and dual-specificity protein phosphatase PTEN: 102581182, 102604410, 102605570.
* D-Galactosyl-N-acetyl-D-galactosaminyl-(N-acetylneuraminyl)-D-galactosyl-D-glucosylceramide <=> N-Acetyl-D-galactosaminyl-(N-acetylneuraminyl)-D-galactosyl-D-glucosylceramide. D-Galactosyl-N-acetyl-D-galactosaminyl-(N-acetylneuraminyl)-D-galactosyl-D-glucosylceramide + H2O <=> N-Acetyl-D-galactosaminyl-(N-acetylneuraminyl)-D-galactosyl-D-glucosylceramide + D-Galactose (R04633, EC 3.2.1.23). Catalysed by beta-galactosidase: 102586853.
* N-Acetyl-D-galactosaminyl-(N-acetylneuraminyl)-D-galactosyl-D-glucosylceramide <=> GM3. N-Acetyl-D-galactosaminyl-(N-acetylneuraminyl)-D-galactosyl-D-glucosylceramide + H2O <=> GM3 + N-Acetyl-D-galactosamine (R04586, EC 3.2.1.52). Catalysed by hexosaminidase: 102589156, 102599076, 102601921.
* 5-Hydroxyindoleacetaldehyde <=> 5-Hydroxyindoleacetate. 5-Hydroxyindoleacetaldehyde + NAD+ + H2O <=> 5-Hydroxyindoleacetate + H+ + NADH (R04903, EC 1.2.1.3). Catalysed by aldehyde dehydrogenase (NAD+): 102587253, 102588058, 102591095, 102591315, 102596127, 102597448, 102600419, 102601322; aldehyde dehydrogenase family 7 member A1: 102598345.
* 5-Hydroxykynurenamine <=> 5-Hydroxykynurenine. 5-Hydroxykynurenamine + CO2 <=> 5-Hydroxykynurenine (R04909, EC 4.1.1.28). Catalysed by aromatic-L-amino-acid/L-tryptophan decarboxylase: 102587268, 102588273, 102592946, 102600956.
* L-Selenocysteine <=> L-Selenocystathionine. O-Phosphorylhomoserine + L-Selenocysteine <=> L-Selenocystathionine + Orthophosphate (R04944, EC 2.5.1.48). Catalysed by cystathionine gamma-synthase: CGS2, CGS1.
* L-Selenocystathionine <=> Selenohomocysteine. L-Selenocystathionine + H2O <=> Selenohomocysteine + Ammonia + Pyruvate (R04941, EC 4.4.1.13). Catalysed by cysteine-S-conjugate beta-lyase: CBL.
* Selenohomocysteine <=> L-Selenomethionine. Selenohomocysteine + 5-Methyltetrahydropteroyltri-L-glutamate <=> L-Selenomethionine + Tetrahydropteroyltri-L-glutamate (R09365, EC 2.1.1.14). Catalysed by 5-methyltetrahydropteroyltriglutamate--homocysteine methyltransferase: MS, 102588440.
* L-Selenomethionine <=> Methaneselenol. L-Selenomethionine + H2O <=> Methaneselenol + Ammonia + 2-Oxobutanoate (R04770, EC 4.4.1.11). Catalysed by methionine-gamma-lyase: 102589744, 102601278.
* L-Selenomethionine <=> Se-Methylselenomethionine. S-Adenosyl-L-methionine + L-Selenomethionine <=> S-Adenosyl-L-homocysteine + Se-Methylselenomethionine (R04772, EC 2.1.1.12). Catalysed by methionine S-methyltransferase: 102601157.
* L-Selenomethionine <=> Selenomethionyl-tRNA(Met). ATP + L-Selenomethionine + tRNA(Met) <=> AMP + Diphosphate + Selenomethionyl-tRNA(Met) (R04773, EC 6.1.1.10). Catalysed by methionyl-tRNA synthetase: 102583584, 102605729.
* L-Selenocysteine <=> L-Selenocystathionine. O-Succinyl-L-homoserine + L-Selenocysteine <=> L-Selenocystathionine + Succinate (R04946, EC 2.5.1.48). Catalysed by cystathionine gamma-synthase: CGS2, CGS1.
* GA1 <=> GA2. GA1 + H2O <=> GA2 + D-Galactose (R05112, EC 3.2.1.23). Catalysed by beta-galactosidase: 102586853.
* GA2 <=> Lactosylceramide. GA2 + H2O <=> Lactosylceramide + N-Acetyl-D-galactosamine (R03492, EC 3.2.1.52). Catalysed by hexosaminidase: 102589156, 102599076, 102601921.
* Guanosine 3'-phosphate <=> Guanosine. Guanosine 3'-phosphate + H2O <=> Guanosine + Orthophosphate (R02148, EC 3.1.3.6). Catalysed by 5'/3'-nucleotidase: 102581587, 102583687, 102588933, 102599953, 102600953.
* trans-3-Chloroacrylic acid <=> trans-3-Chloroallyl aldehyde. trans-3-Chloroallyl aldehyde + H2O <=> trans-3-Chloroacrylic acid + 2 H+ (R05237, EC 1.2.1.3). Catalysed by aldehyde dehydrogenase (NAD+): 102587253, 102588058, 102591095, 102591315, 102596127, 102597448, 102600419, 102601322.
* trans-3-Chloroallyl aldehyde <=> trans-3-Chloro-2-propene-1-ol. trans-3-Chloro-2-propene-1-ol + NAD+ <=> trans-3-Chloroallyl aldehyde + NADH + H+ (R05233, EC 1.1.1.1). Catalysed by alcohol dehydrogenase: 102585018, 102599478; S-(hydroxymethyl)glutathione dehydrogenase / alcohol dehydrogenase: 102577476, 102581826, 102583366, 102583816, 102583926, 102584141, 102587003, 102589498, 102591308.
* cis-3-Chloroacrylic acid <=> cis-3-Chloroallyl aldehyde. cis-3-Chloroallyl aldehyde + H2O <=> cis-3-Chloroacrylic acid + 2 H+ (R05238, EC 1.2.1.3). Catalysed by aldehyde dehydrogenase (NAD+): 102587253, 102588058, 102591095, 102591315, 102596127, 102597448, 102600419, 102601322.
* cis-3-Chloroallyl aldehyde <=> cis-3-Chloro-2-propene-1-ol. cis-3-Chloro-2-propene-1-ol + NAD+ <=> cis-3-Chloroallyl aldehyde + NADH + H+ (R05234, EC 1.1.1.1). Catalysed by alcohol dehydrogenase: 102585018, 102599478; S-(hydroxymethyl)glutathione dehydrogenase / alcohol dehydrogenase: 102577476, 102581826, 102583366, 102583816, 102583926, 102584141, 102587003, 102589498, 102591308.
* Chloroacetic acid <=> Chloroacetaldehyde. Chloroacetaldehyde + NAD+ + H2O <=> Chloroacetic acid + NADH + H+ (R05286, EC 1.2.1.3). Catalysed by aldehyde dehydrogenase (NAD+): 102587253, 102588058, 102591095, 102591315, 102596127, 102597448, 102600419, 102601322.
* 1-Phosphatidyl-1D-myo-inositol 3,5-bisphosphate <=> 1-Phosphatidyl-1D-myo-inositol 3-phosphate. ATP + 1-Phosphatidyl-1D-myo-inositol 3-phosphate <=> ADP + 1-Phosphatidyl-1D-myo-inositol 3,5-bisphosphate (R05802, EC 2.7.1.150). Catalysed by 1-phosphatidylinositol-3-phosphate 5-kinase: 102579931, 102580462, 102587453, 102588439, 102589738, 102598631, 102599943.
* L-Allothreonine <=> Glycine. L-Allothreonine <=> Glycine + Acetaldehyde (R06171, EC 4.1.2.48). Catalysed by threonine aldolase: 102577840.
* Kaempferol <=> Quercetin. Kaempferol + [Reduced NADPH---hemoprotein reductase] + Oxygen <=> Quercetin + [Oxidized NADPH---hemoprotein reductase] + H2O (R06538, EC 1.14.14.82). Catalysed by flavonoid 3'-monooxygenase: F3'H.
* (-)-Epicatechin <=> Cyanidin. (-)-Epicatechin + 2 NADP+ <=> Cyanidin + 2 NADPH + H+ (R06542, EC 1.3.1.77). Catalysed by anthocyanidin reductase: 102584577.
* Cyanidin <=> Leucocyanidin. Cyanidin + Succinate + CO2 + 2 H2O <=> Leucocyanidin + 2-Oxoglutarate + Oxygen + H+ (R05036, EC 1.14.20.4). Catalysed by anthocyanidin synthase: ANS.
* Leucocyanidin <=> Taxifolin. Leucocyanidin + NADP+ <=> Taxifolin + NADPH + H+ (R03636, EC 1.1.1.219). Catalysed by bifunctional dihydroflavonol 4-reductase/flavanone 4-reductase: 102577487, DFR.
* Leucocyanidin <=> Taxifolin. Leucocyanidin + 2-Oxoglutarate + Oxygen <=> Taxifolin + Succinate + CO2 + H2O (R05723, EC 1.14.20.4). Catalysed by anthocyanidin synthase: ANS.
* 4-(1-Methyl-2-pyrrolidinyl)-3-oxobutanoate <=> Tropinone (R06733). Catalysed by ecgonone synthase: 102595151.
* 1-(1-Alkenyl)-sn-glycero-3-phosphoethanolamine <=> O-1-Alk-1-enyl-2-acyl-sn-glycero-3-phosphoethanolamine. O-1-Alk-1-enyl-2-acyl-sn-glycero-3-phosphoethanolamine + H2O <=> 1-(1-Alkenyl)-sn-glycero-3-phosphoethanolamine + Carboxylate (R07379, EC 3.1.1.4). Catalysed by secretory phospholipase A2: 102583349; TAG lipase / steryl ester hydrolase / phospholipase A2 / LPA acyltransferase: 102582532, 102603740.
* Teasterone <=> Cathasterone. Cathasterone + Oxygen + Reduced acceptor <=> Teasterone + H2O + Acceptor (R07431, EC 1.14.-.-). Catalysed by 3-epi-6-deoxocathasterone 23-monooxygenase: 102598106; 3-epi-6-deoxocathasterone 23-monooxygenase: 102582597.
* Cathasterone <=> 6-Oxocampestanol. 6-Oxocampestanol + Oxygen + NADPH <=> Cathasterone + NADP+ + H2O (R07430, EC 1.14.13.-). Catalysed by steroid 22S-hydroxylase: 102603786.
* Campestanol <=> 6-Deoxocathasterone. Campestanol + Oxygen + [Reduced NADPH---hemoprotein reductase] <=> 6-Deoxocathasterone + [Oxidized NADPH---hemoprotein reductase] + H2O (R07454, EC 1.14.14.178). Catalysed by steroid 22S-hydroxylase: 102603786; steroid 22S-hydroxylase: 102582442.
* Typhasterol <=> Castasterone. Typhasterol + NADPH + H+ + Oxygen <=> Castasterone + NADP+ + H2O (R07470, EC 1.14.-.-). Catalysed by typhasterol/6-deoxotyphasterol 2alpha-hydroxylase: 102597167.
* Brassinolide <=> Castasterone. Castasterone + [Reduced NADPH---hemoprotein reductase] + Oxygen <=> Brassinolide + [Oxidized NADPH---hemoprotein reductase] + 2 H2O (R07471, EC 1.14.14.180). Catalysed by brassinosteroid 6-oxygenase / brassinolide synthase: 102599687.
* 9-cis-Retinol <=> 9-cis-Retinal. 9-cis-Retinol + NADP+ <=> 9-cis-Retinal + NADPH + H+ (R08383, EC 1.1.1.-). Catalysed by dehydrogenase/reductase SDR family member 4: 102584499, 102604081.
* Tropine <=> Littorine. Tropine + Phenyllactylglucose <=> Littorine + D-Glucose (R08432, EC 2.4.1.400). Catalysed by littorine synthase: 102594313.
* N-Acetyl-D-galactosamine <=> N-Acetyl-alpha-D-galactosamine 1-phosphate. N-Acetyl-D-galactosamine + ATP <=> N-Acetyl-alpha-D-galactosamine 1-phosphate + ADP (R08967, EC 2.7.1.157). Catalysed by N-acetylgalactosamine kinase: 102597452.
* 7(1)-Hydroxychlorophyll a <=> Chlorophyll b. 7(1)-Hydroxychlorophyll a + NAD+ <=> Chlorophyll b + NADH + H+ (R09069, EC 1.1.1.294). Catalysed by chlorophyll(ide) b reductase: 102594861, 102601206.
* Chlorophyll b <=> Chlorophyllide b. Chlorophyllide b + Phytyl diphosphate <=> Chlorophyll b + Diphosphate (R09067, EC 2.5.1.62). Catalysed by chlorophyll/bacteriochlorophyll a synthase: 102580726.
* Chlorophyll b <=> Chlorophyllide b. Chlorophyll b + H2O <=> Chlorophyllide b + Phytol (R09068, EC 3.1.1.14). Catalysed by chlorophyllase: 102583310, 102584485, 102599165, 102603471.
* 7(1)-Hydroxychlorophyll a <=> Chlorophyll b. 7(1)-Hydroxychlorophyll a + NADP+ <=> Chlorophyll b + NADPH + H+ (R09070, EC 1.1.1.294). Catalysed by chlorophyll(ide) b reductase: 102594861, 102601206.
* 7(1)-Hydroxychlorophyll a <=> Chlorophyll a. 7(1)-Hydroxychlorophyll a + 2 Reduced ferredoxin + 2 H+ <=> Chlorophyll a + 2 Oxidized ferredoxin + H2O (R09071, EC 1.17.7.2). Catalysed by 7-hydroxymethyl chlorophyll a reductase: 102587437.
